699037.5 (emmamglass/PATHGENN): Selenocompound metabolism
Organism: Clostridioides difficile M68
8 reactions and 27 genes.
The model file names no subsystems; reactions are grouped by the subsystem or pathway that their identifiers have in BiGG, VMH, KEGG or MetaCyc, so a group may be only a fragment of its pathway.
The model names genes by KEGG entries, such as age:AA314_06455. These are probably homologs, not this organism's own genes.

reaction | equation | compartment | EC | gene rule | PMID
rxn23129_c: ATP:selenate adenylyltransferase | Selenate + ATP <=> PPi + Adenylylselenate | cytosol | 2.7.7.4 | age:AA314_06455 or rpd:RPD_1153 or ebi:EbC_35320 or cace:CACET_c13400 or azz:DEW08_13305 or siw:GH266_22410 or dvn:HQ394_03370 | -
rxn03379_c: Selenocystathionine L-homocysteine-lyase (deaminating) | Selenocystathionine + H2O <=> Selenohomocysteine + NH3 + Pyruvate | cytosol | 4.4.1.8 | cdf:CD630_27330 or fpe:Ferpe_0257 or cdf:CD630_24840 or cdf:CD630_34410 or cdc:CD196_2817 or cdc:CD196_1806 or cdf:CD630_26960 | -
rxn16206_c: 5-methyltetrahydropteroyltri-L-glutamate:L-selenohomocysteine Se-methyltransferase | 5-Methyltetrahydropteroyltri-L-glutamate + Selenohomocysteine <=> Tetrahydropteroyltri-L-glutamate + Selenomethionine | cytosol | 2.1.1.13, 2.1.1.14 | eel:EUBELI_01383 or cdf:CD630_35960 | -
rxn03263_c: Selenomethionine methanethiol-lyase (deaminating) | Selenomethionine + H2O <=> Methaneselenol + NH3 + 2-Oxobutyrate | cytosol | 4.4.1.1, 4.4.1.11 | cdf:CD630_35770 or cbi:CLJ_B0032 | -
rxn16213_c: methaneselenol:NADP+ oxidoreductase | Methylselenic acid + 2 NADPH + 3 H+ <=> 2 H2O + 2 NADP + Methaneselenol | cytosol | 1.8.1.9 | cdf:CD630_21170 or cdf:CD630_23560 or mcht:MCHIJ_41150 or pdc:CDIF630_01876 or chy:CHY_0560 or mkr:MKOR_10210 | -
rxn32752_c: Hydrogen selenide:NADP+ oxidoreductase | Selenite + 3 NADPH + 4 H+ <=> 3 H2O + 3 NADP + Selenide | cytosol | 1.8.1.-, 1.8.1.9 | cdf:CD630_21170 or cdf:CD630_23560 or mcht:MCHIJ_41150 or pdc:CDIF630_01876 or chy:CHY_0560 or mkr:MKOR_10210 | -
rxn27531_c: Selenide,Water Dikinase | H2O + ATP + Selenide <=> Phosphate + AMP + H+ + Selenophosphate | cytosol | 2.7.9.3 | cdf:CD630_24960 | -
rxn35492_c: Selenocysteine synthase | L-Seryl-tRNA(Sec) + Selenophosphate <=> L-Selenocysteinyl-tRNA(Sec) + Phosphate + 2 H+ | cytosol | 2.9.1.1 | cdf:CD630_36420 or cdf:CD630_24950 | -